Inositol phosphate metabolism in Homo sapiens
Subsystem of Generic genome-scale metabolic model of Homo sapiens (jyryu3161/troppo), a genome-scale metabolic model of Homo sapiens. It holds 57 reactions and 95 genes.

reaction | equation | compartment | EC | gene rule | PMID
HMR_7654 | 5-pp-inspP5 + H2O -> H+ + myo-inositol-hexakisphosphate + Pi | nucleus | 2.7.4.21 | IP6K2 or PPIP5K2 or IP6K3 or PPIP5K1 or IP6K1 | -
HMR_8829 | ATP + PI pool -> 1-phosphatidyl-1D-myo-inositol-3-phosphate + ADP + H+ | nucleus | - | PIK3C3 | -
HMR_8814 | 1-phosphatidyl-1D-myo-inositol-3-phosphate + ATP -> 1-phosphatidyl-1D-myo-inositol-3,4-bisphosphate + ADP + H+ | nucleus | - | PIP5K1B or PIP5K1A or PIP5KL1 or PIP5K1C | -
HMR_8811 | 1-phosphatidyl-1D-myo-inositol-3,4-bisphosphate + ATP -> ADP + H+ + phosphatidylinositol-3,4,5-trisphosphate | nucleus | - | PIP5K1B or PIP5K1A or PIP5KL1 or PIP5K1C | -
HMR_8807 | H2O + phosphatidylinositol-3,4,5-trisphosphate -> phosphatidylinositol-4,5-bisphosphate + Pi | nucleus | 3.1.3.67 | PTEN | -
HMR_8817 | H2O + phosphatidylinositol-4,5-bisphosphate -> 1-phosphatidyl-1D-myo-inositol-4-phosphate + Pi | nucleus | - | SYNJ2 or OCRL or INPP5E or SYNJ1 or INPP5B | -
HMR_8821 | 1-phosphatidyl-1D-myo-inositol-4-phosphate + ATP -> ADP + H+ + phosphatidylinositol-4,5-bisphosphate | nucleus | - | PIP5K1B or PIP5K1A or PIP5KL1 or PIP5K1C | -
HMR_8818 | H2O + phosphatidylinositol-4,5-bisphosphate -> D-myo-inositol-1,4,5-trisphosphate + H+ + 1,2-diacylglycerol-LD-PI pool | nucleus | 3.1.4.11 | PLCB4 or PLCD4 or PLCG1 or PLCB2 or PLCE1 or PLCZ1 or PLCB3 or PLCD3 or PLCB1 or PLCD1 or PLCG2 | -
HMR_8808 | H2O + phosphatidylinositol-3,4,5-trisphosphate -> 1-phosphatidyl-1D-myo-inositol-3,4-bisphosphate + Pi | nucleus | - | INPPL1 or INPP5D | -
HMR_8830 | ATP + PI pool -> 1-phosphatidyl-1D-myo-inositol-4-phosphate + ADP + H+ | nucleus | - | PI4K2B or PI4KB or PI4K2A or PI4KA | -
HMR_8831 | ATP + PI pool -> 1-phosphatidyl-1D-myo-inositol-5-phosphate + ADP + H+ | nucleus | - | PIP5K1B or PIP5K1A or PIP5KL1 or PIP5K1C | -
HMR_8826 | 1-phosphatidyl-1D-myo-inositol-5-phosphate + ATP -> ADP + H+ + phosphatidylinositol-4,5-bisphosphate | nucleus | - | PIP4K2A or PIP4K2C or PIP4K2B | -
HMR_8836 | 1D-myo-inositol-bisdiphosphate-tetrakisphosphate + 2 H2O -> 1D-myo-inositol-1,3,4,5,6-pentakisphosphate + H+ + Pi + PPi | nucleus | 2.7.4.21 | IP6K2 or PPIP5K2 or IP6K3 or PPIP5K1 or IP6K1 | -
HMR_0663 | H2O + PI pool -> 1,2-diacylglycerol-LD-PI pool + H+ + inositol-1-phosphate | cytosol | 3.1.4.11 | PLCB4 or PLCH1 or PLCD4 or PLCL1 or PLCG1 or PLCB2 or PLCE1 or PLCZ1 or PLCH2 or PLCB3 or PLCL2 or PLCD3 or PLCB1 or PLCD1 or PLCG2 or PLCXD2 | 11509606, 7356635
HMR_4308 | inositol-1-phosphate -> glucose-6-phosphate | cytosol | 5.5.1.4 | ISYNA1 | 12941308
HMR_6572 | glucose-6-phosphate -> 1D-myo-inositol-3-phosphate | cytosol | 5.5.1.4 | ISYNA1 | -
HMR_6571 | 1D-myo-inositol-3-phosphate + H2O -> inositol + Pi | cytosol | 3.1.3.25 | BPNT2 or IMPA1 or IMPA2 | -
HMR_6540 | H2O + inositol-1-phosphate -> inositol + Pi | cytosol | 3.1.3.25 | BPNT2 or IMPA1 or IMPA2 | 1319157, 2829849, 2906139, 2999094
HMR_6542 | ATP + PI pool -> 1-phosphatidyl-1D-myo-inositol-3-phosphate + ADP + H+ | cytosol | 2.7.1.137 | PIK3C3 | -
HMR_8813 | 1-phosphatidyl-1D-myo-inositol-3-phosphate + ATP -> 1-phosphatidyl-1D-myo-inositol-3,4-bisphosphate + ADP + H+ | cytosol | 2.7.1.68 | PIP5K1B or PIP5K1A or PIP5KL1 or PIP5K1C | -
Phosphatidylinositol-3, 4, 5-Trisphosphate 3-Phosphatase | 1-phosphatidyl-1D-myo-inositol-3,4-bisphosphate + H2O -> 1-phosphatidyl-1D-myo-inositol-4-phosphate + Pi | cytosol | 3.1.3.67 | TPTE2 or PTEN | -
HMR_6547 | 1-phosphatidyl-1D-myo-inositol-4-phosphate + H2O -> PI pool + Pi | cytosol | 3.1.3.- | MTMR7 or PHPT1 or MTMR1 or MTMR2 or MTMR8 or TNS2 or NT5DC3 or FIG4 or PLPPR5 or NT5C or SGPP1 or CTDSPL2 or PTPRQ or MTMR6 or DUSP11 or PTPDC1 or PLPP7 or SGPP2 or MTMR14 or INPPL1 or PMPCA or INPP5F or NT5M or PLPP6 or SACM1L or MDP1 | 7556092
HMR_6546 | ATP + PI pool -> 1-phosphatidyl-1D-myo-inositol-4-phosphate + ADP + H+ | cytosol | 2.7.1.67 | PI4K2B or PI4KB or PI4K2A or PI4KA | 7556092
HMR_6551 | 1-phosphatidyl-1D-myo-inositol-4-phosphate + ATP -> ADP + H+ + phosphatidylinositol-4,5-bisphosphate | cytosol | 2.7.1.68 | PIP5K1B or PIP5K1A or PIP5KL1 or PIP5K1C | -
HMR_6552 | H2O + phosphatidylinositol-4,5-bisphosphate -> 1-phosphatidyl-1D-myo-inositol-4-phosphate + Pi | cytosol | 3.1.3.36 | SYNJ2 or OCRL or INPP5E or SYNJ1 or INPP5B | -
HMR_8822 | 1-phosphatidyl-1D-myo-inositol-4-phosphate + H2O -> 1,2-diacylglycerol-LD-PI pool + 1D-myo-inositol-1,4-bisphosphate + H+ | cytosol | 3.1.4.11 | PLCB4 or PLCH1 or PLCD4 or PLCL1 or PLCG1 or PLCB2 or PLCE1 or PLCZ1 or PLCH2 or PLCB3 or PLCL2 or PLCD3 or PLCB1 or PLCD1 or PLCG2 or PLCXD2 | -
HMR_6561 | 1D-myo-inositol-1,4-bisphosphate + H2O -> 1D-myo-inositol-4-phosphate + Pi | cytosol | 3.1.3.57 | INPP1 | -
HMR_6562 | 1D-myo-inositol-4-phosphate + H2O -> inositol + Pi | cytosol | 3.1.3.25 | BPNT2 or IMPA1 or IMPA2 | -
HMR_6555 | ATP + phosphatidylinositol-4,5-bisphosphate -> ADP + H+ + phosphatidylinositol-3,4,5-trisphosphate | cytosol | 2.7.1.153 | (PIK3CA and PIK3R1) or PIK3CB or PIK3R2 or PIK3CG or PIK3R3 or HCST or PIK3R5 or PIK3CD or PIK3R6 | -
HMR_6556 | H2O + phosphatidylinositol-3,4,5-trisphosphate -> phosphatidylinositol-4,5-bisphosphate + Pi | cytosol | 3.1.3.67 | TPTE2 or PTEN | -
HMR_6559 | H2O + phosphatidylinositol-4,5-bisphosphate -> 1,2-diacylglycerol-LD-PI pool + D-myo-inositol-1,4,5-trisphosphate + H+ | cytosol | 3.1.4.11 | PLCB4 or PLCH1 or PLCD4 or PLCL1 or PLCG1 or PLCB2 or PLCE1 or PLCZ1 or PLCH2 or PLCB3 or PLCL2 or PLCD3 or PLCB1 or PLCD1 or PLCG2 or PLCXD2 | -
HMR_6560 | D-myo-inositol-1,4,5-trisphosphate + H2O -> 1D-myo-inositol-1,4-bisphosphate + Pi | cytosol | 3.1.3.56 | INPP5A or INPP5K or INPP5J | -
HMR_6563 | ATP + D-myo-inositol-1,4,5-trisphosphate -> 1D-myo-inositol-1,3,4,5-tetrakisphosphate + ADP + H+ | cytosol | 2.7.1.127 | ITPKC or ITPKA or ITPKB | -
HMR_6565 | 1D-myo-inositol-1,3,4,5-tetrakisphosphate + H2O -> 1D-myo-inositol-1,3,4-trisphosphate + Pi | cytosol | 3.1.3.56, 3.1.3.86 | INPP5A or INPP5K or INPP5D or INPP5J | -
HMR_6566 | 1D-myo-inositol-1,3,4-trisphosphate + ATP -> 1D-myo-inositol-1,3,4,5-tetrakisphosphate + ADP + H+ | cytosol | 2.7.1.159 | ITPK1 | -
HMR_6567 | 1D-myo-inositol-1,3,4-trisphosphate + ATP -> 1D-myo-inositol-1,3,4,6-tetrakisphosphate + ADP + H+ | cytosol | 2.7.1.159 | ITPK1 | -
HMR_6569 | 1D-myo-inositol-1,3,4-trisphosphate + H2O -> 1D-myo-inositol-3,4-bisphosphate + Pi | cytosol | 3.1.3.57 | INPP1 | -
HMR_6557 | H2O + phosphatidylinositol-3,4,5-trisphosphate -> 1-phosphatidyl-1D-myo-inositol-3,4-bisphosphate + Pi | cytosol | 3.1.3.- | MTMR7 or PHPT1 or MTMR1 or MTMR2 or MTMR8 or TNS2 or NT5DC3 or FIG4 or PLPPR5 or NT5C or SGPP1 or CTDSPL2 or PTPRQ or MTMR6 or DUSP11 or PTPDC1 or PLPP7 or SGPP2 or MTMR14 or INPPL1 or PMPCA or INPP5F or ASB12 or NT5M or PLPP6 or SACM1L or MDP1 | 7556092
HMR_6592 | 1-phosphatidyl-1D-myo-inositol-3,4-bisphosphate + ATP -> ADP + H+ + phosphatidylinositol-3,4,5-trisphosphate | cytosol | 2.7.1.68 | PIP5K1B or PIP5K1A or PIP5KL1 or PIP5K1C | 9211928, 10231032, 11493657, 10358929
Phosphatidylinositol-3, 4, 5-Trisphosphate 3-Phosphatase | H2O + phosphatidylinositol-3,4,5-trisphosphate -> phosphatidylinositol-3,5-bisphosphate + Pi | cytosol | 3.1.3.67 | TPTE2 or PTEN | 7556092
HMR_6591 | H2O + phosphatidylinositol-3,5-bisphosphate -> 1-phosphatidyl-1D-myo-inositol-5-phosphate + Pi | cytosol | 3.1.3.- | MTMR7 or PHPT1 or MTMR1 or MTMR2 or MTMR8 or TNS2 or NT5DC3 or FIG4 or PLPPR5 or NT5C or SGPP1 or CTDSPL2 or PTPRQ or MTMR6 or DUSP11 or PTPDC1 or PLPP7 or SGPP2 or MTMR14 or INPPL1 or PMPCA or INPP5F or NT5M or PLPP6 or SACM1L or MDP1 | 7556092
HMR_6554 | 1-phosphatidyl-1D-myo-inositol-5-phosphate + ATP -> ADP + H+ + phosphatidylinositol-4,5-bisphosphate | cytosol | 2.7.1.149 | PIP4K2A or PIP4K2C or PIP4K2B | 9356448, 7567999, 11756679, 9295334, 7567999, 11756679, 9356448, 7556092
Phosphatidylinositol-3, 4, 5-Trisphosphate 3-Phosphatase | 1-phosphatidyl-1D-myo-inositol-5-phosphate + H2O -> PI pool + Pi | cytosol | 3.1.3.67 | TPTE2 or PTEN | 7556092, 9367831
HMR_6579 | ATP + PI pool -> 1-phosphatidyl-1D-myo-inositol-5-phosphate + ADP + H+ | cytosol | 2.7.1.68 | PIP5K1B or PIP5K1A or PIP5KL1 or PIP5K1C | 9211928, 10231032, 11493657, 10358929
HMR_6587 | 1-phosphatidyl-1D-myo-inositol-5-phosphate + ATP -> 1-phosphatidyl-myo-inositol-3,5-bisphosphate + ADP + H+ | cytosol | 2.7.1.137 | PIK3C3 | 9211928, 9043658, 11493657, 10358929
HMR 6545 | 1-phosphatidyl-myo-inositol-3,5-bisphosphate + H2O -> 1-phosphatidyl-1D-myo-inositol-3-phosphate + Pi | cytosol | 3.1.3.- | MTMR7 or PHPT1 or MTMR1 or MTMR2 or MTMR8 or TNS2 or NT5DC3 or FIG4 or PLPPR5 or NT5C or SGPP1 or CTDSPL2 or PTPRQ or MTMR6 or DUSP11 or PTPDC1 or PLPP7 or SGPP2 or MTMR14 or INPPL1 or PMPCA or INPP5F or ASB12 or NT5M or PLPP6 or SACM1L or MDP1 | -
HMR_8815 | 1-phosphatidyl-1D-myo-inositol-3-phosphate + ATP -> ADP + H+ + phosphatidylinositol-3,5-bisphosphate | cytosol | 2.7.1.68 | PIP5K1B or PIP5K1A or PIP5KL1 or PIP5K1C | -
1-Phosphatidylinositol-4-Phosphate 5-Kinase | ATP + phosphatidylinositol-3,5-bisphosphate -> ADP + H+ + phosphatidylinositol-3,4,5-trisphosphate | cytosol | 2.7.1.68 | PIP5K1B or PIP5K1A or PIP5KL1 or PIP5K1C | 9211928, 10231032, 11493657, 10358929
HMR_6576 | 1D-myo-inositol-1,3,4,5,6-pentakisphosphate + ATP -> ADP + H+ + myo-inositol-hexakisphosphate | cytosol | 2.7.1.158 | IPPK | -
HMR_7652 | ATP + myo-inositol-hexakisphosphate -> 5-pp-inspP5 + ADP | cytosol | 2.7.4.21 | IP6K2 or PPIP5K2 or IP6K3 or PPIP5K1 or IP6K1 | -
HMR_7655 | 5-pp-inspP5 + H2O -> H+ + myo-inositol-hexakisphosphate + Pi | cytosol | 3.6.1.52 | NUDT10 or NUDT4 or NUDT11 or NUDT3 | -
HMR_7656 | 5-pp-inspP5 + ATP -> 1D-myo-inositol-bisdiphosphate-tetrakisphosphate + ADP | cytosol | 2.7.4.24 | PPIP5K2 or PPIP5K1 | -
HMR_8835 | 1D-myo-inositol-bisdiphosphate-tetrakisphosphate + 2 H2O -> 1D-myo-inositol-1,3,4,5,6-pentakisphosphate + H+ + Pi + PPi | cytosol | 2.7.4.21 | IP6K2 or PPIP5K2 or IP6K3 or PPIP5K1 or IP6K1 | -
1-Phosphatidylinositol-4-Phosphate 5-Kinase | ATP + PI pool -> 1-phosphatidyl-1D-myo-inositol-5-phosphate + ADP + H+ | Golgi apparatus | 2.7.1.68 | PIP5K1B or PIP5K1A or PIP5KL1 or PIP5K1C | 9211928, 10231032, 11493657, 10358929
Phosphatidylinositol-3, 4, 5-Trisphosphate 3-Phosphatase | 1-phosphatidyl-1D-myo-inositol-5-phosphate + H2O -> PI pool + Pi | Golgi apparatus | 3.1.3.67 | TPTE2 or PTEN | 7556092, 9367831
HMR_6581 | ATP + PI pool -> 1-phosphatidyl-1D-myo-inositol-5-phosphate + ADP + H+ | endoplasmic reticulum | 2.7.1.68 | PIP5K1B or PIP5K1A or PIP5KL1 or PIP5K1C | 9211928, 10231032, 11493657, 10358929
HMR_6585 | 1-phosphatidyl-1D-myo-inositol-5-phosphate + H2O -> PI pool + Pi | endoplasmic reticulum | 3.1.3.67 | TPTE2 or PTEN | 7556092, 9367831

Genes: PLCB4, PLCH1, PLCD4, PLCL1, PLCG1, PLCB2, PLCE1, PLCZ1, PLCH2, PLCB3, PLCL2, PLCD3, PLCB1, PLCD1, PLCG2, PLCXD2, ISYNA1, BPNT2, IMPA1, IMPA2, PIK3C3, MTMR7, PHPT1, MTMR1, MTMR2, MTMR8, TNS2, NT5DC3, FIG4, PLPPR5, NT5C, SGPP1, CTDSPL2, PTPRQ, MTMR6, DUSP11, PTPDC1, PLPP7, SGPP2, MTMR14, INPPL1, PMPCA, INPP5F, ASB12, NT5M, PLPP6, SACM1L, MDP1, PI4K2B, PI4KB, PI4K2A, PI4KA, TPTE2, PTEN, PIP5K1B, PIP5K1A, PIP5KL1, PIP5K1C, SYNJ2, OCRL, INPP5E, SYNJ1, INPP5B, PIP4K2A, PIP4K2C, PIP4K2B, PIK3CA, PIK3R1, PIK3CB, PIK3R2, PIK3CG, PIK3R3, HCST, PIK3R5, PIK3CD, PIK3R6, INPP5A, INPP5K, INPP5J, INPP1, ITPKC, ITPKA, ITPKB, INPP5D, ITPK1, IPPK, IP6K2, PPIP5K2, IP6K3, PPIP5K1, IP6K1, NUDT10, NUDT4, NUDT11, NUDT3